Organism: Homo sapiens
Category: Metabolic

Description:
A triglyceride (TG, triacylglycerol, TAG, or triacylglyceride) is an ester derived from glycerol and three fatty acids. Triglycerides are the main constituents of body fat in humans and other animals, as well as vegetable fat. They are also present in the blood to enable the bidirectional transference of adipose fat and blood glucose from the liver, and are a major component of human skin oils. (Wikipedia) De novo biosynthesis of triglycerides is also known as the phosphatidic acid pathway, and it is mainly associated with the liver and adipose tissue. All membrane-localized enzymes are coloured dark green in the image. First, dihydroxyacetone phosphate (or glycerone phosphate) from glycolysis is used by the cytosolic enzyme glycerol-3-phosphate dehydrogenase [NAD(+)] to synthesize sn-glycerol 3-phosphate. Second, the mitochondrial outer membrane enzyme glycerol-3-phosphate acyltransferase esterifies an acyl-group to the sn-1 position of sn-glycerol 3-phosphate to form 1-acyl-sn-glycerol 3-phosphate (lysophosphatidic acid or LPA). The next three steps are localized to the endoplasmic reticulum membrane. The enzyme 1-acyl-sn-glycerol-3-phosphate acyltransferase converts LPA into phosphatidic acid (1,2-diacyl-sn-glycerol 3-phosphate) by esterifying an acyl-group to the sn-2 position of the glycerol backbone. Next, magnesium-dependent phosphatidate phosphatase catalyzes the conversion of phosphatidic acid into diacylglycerol. Last, the enzyme diacylglycerol O-acyltransferase synthesizes triacylglycerol from diacylglycerol and a fatty acyl-CoA.

Reactions:
1. NADH + Dihydroxyacetone phosphate + Hydrogen Ion => NAD + Glycerol 3-phosphate; catalyst: Glycerol-3-phosphate dehydrogenase [NAD(+)], cytoplasmic (GPD1)
2. Dihomo-gamma-Linolenoyl-CoA + Glycerol 3-phosphate => Coenzyme A + LPA(20:3(8Z,11Z,14Z)/0:0); catalyst: Glycerol-3-phosphate acyltransferase 1, mitochondrial (GPAM)
3. LPA(20:3(8Z,11Z,14Z)/0:0) + cis-Vaccenoyl-CoA => Coenzyme A + PA(20:3(8Z,11Z,14Z)/18:1(11Z)); catalyst: 1-acyl-sn-glycerol-3-phosphate acyltransferase alpha (AGPAT1)
4. Water + PA(20:3(8Z,11Z,14Z)/18:1(11Z)) => DG(20:3(8Z,11Z,14Z)/18:1(11Z)/0:0) + Phosphate; catalyst: Phosphatidate phosphatase LPIN1 (LPIN1)
5. DG(20:3(8Z,11Z,14Z)/18:1(11Z)/0:0) + Docosadienoyl-CoA => Coenzyme A + TG(20:3(8Z,11Z,14Z)/18:1(11Z)/22:2(13Z,16Z)); catalyst: Diacylglycerol O-acyltransferase 1 (DGAT1)

Linked pathways:
Glycolysis via Dihydroxyacetone phosphate

Proteins:
Glycerol-3-phosphate acyltransferase 1, mitochondrial (GPAM, Q9HCL2); Glycerol-3-phosphate dehydrogenase [NAD(+)], cytoplasmic (GPD1, P21695); 1-acyl-sn-glycerol-3-phosphate acyltransferase alpha (AGPAT1, Q99943); Diacylglycerol O-acyltransferase 1 (DGAT1, O75907); Phosphatidate phosphatase LPIN1 (LPIN1, Q14693)

Metabolites:
Coenzyme A; DG(20:3(8Z,11Z,14Z)/18:1(11Z)/0:0); Dihomo-gamma-Linolenoyl-CoA; Dihydroxyacetone phosphate; Docosadienoyl-CoA; Glycerol 3-phosphate; Hydrogen Ion; LPA(20:3(8Z,11Z,14Z)/0:0); NAD; NADH; PA(20:3(8Z,11Z,14Z)/18:1(11Z)); Phosphate; TG(20:3(8Z,11Z,14Z)/18:1(11Z)/22:2(13Z,16Z)); Water; cis-Vaccenoyl-CoA

References:
PMID 18238778, PMID 21873652, PMID 16214399, PMID 8944226, PMID 24549054, PMID 7772607, PMID 14702039, PMID 17974005

Pathway: De Novo Triacylglycerol Biosynthesis TG(20:3(8Z,11Z,14Z)/18:1(11Z)/22:2(13Z,16Z)) (SMP0035016, PW035918)